Transport, Inner Membrane in an organism or community that the file does not name (part 2 of 2)
Subsystem of SRR9275122.asm1 (Gibbons-Lab/2021_microbiome_course_data), a genome-scale metabolic model of an organism or community that the file does not name. It holds 235 reactions and 86 genes.
The model file names no subsystems; reactions are grouped by the subsystem or pathway that their identifiers have in BiGG, VMH, KEGG or MetaCyc, so a group may be only a fragment of its pathway.

reaction | equation | compartment | EC | gene rule | PMID
Nitrate transport in via proton symport (periplasm) | H+ [periplasm] + Nitrate [periplasm] -> H+ [cytosol] + Nitrate [cytosol] | several | - | k141_159_46 | -
Ornithine transport via ABC system (periplasm) | ATP [cytosol] + H2O [cytosol] + Ornithine [periplasm] -> ADP [cytosol] + H+ [cytosol] + Ornithine [cytosol] + Phosphate [cytosol] | several | 3.6.3.21 | k141_531_11 | -
Oxalate:Formate antiporter (periplasm) | Formate [cytosol] + Oxalate [periplasm] <-> Formate [periplasm] + Oxalate [cytosol] | several | - | - | -
Phosphatidate transport via ABC system (n-C12:0, periplasm) | ATP [cytosol] + H2O [cytosol] + 1,2-didodecanoyl-sn-glycerol 3-phosphate [cytosol] -> ADP [cytosol] + H+ [cytosol] + 1,2-didodecanoyl-sn-glycerol 3-phosphate [periplasm] + Phosphate [cytosol] | several | - | k141_531_32 | -
Phosphatidate transport via ABC system (n-C14:0, periplasm) | ATP [cytosol] + H2O [cytosol] + 1,2-ditetradecanoyl-sn-glycerol 3-phosphate [cytosol] -> ADP [cytosol] + H+ [cytosol] + 1,2-ditetradecanoyl-sn-glycerol 3-phosphate [periplasm] + Phosphate [cytosol] | several | - | k141_531_32 | -
Phosphatidate transport via ABC system (n-C14:1, periplasm) | ATP [cytosol] + H2O [cytosol] + 1,2-ditetradec-7-enoyl-sn-glycerol 3-phosphate [cytosol] -> ADP [cytosol] + H+ [cytosol] + 1,2-ditetradec-7-enoyl-sn-glycerol 3-phosphate [periplasm] + Phosphate [cytosol] | several | - | k141_531_32 | -
Phosphatidate transport via ABC system (n-C16:0, periplasm) | ATP [cytosol] + H2O [cytosol] + 1,2-dihexadecanoyl-sn-glycerol 3-phosphate [cytosol] -> ADP [cytosol] + H+ [cytosol] + 1,2-dihexadecanoyl-sn-glycerol 3-phosphate [periplasm] + Phosphate [cytosol] | several | - | k141_531_32 | -
Phosphatidate transport via ABC system (n-C16:1, periplasm) | ATP [cytosol] + H2O [cytosol] + 1,2-dihexadec-9-enoyl-sn-glycerol 3-phosphate [cytosol] -> ADP [cytosol] + H+ [cytosol] + 1,2-dihexadec-9-enoyl-sn-glycerol 3-phosphate [periplasm] + Phosphate [cytosol] | several | - | k141_531_32 | -
Phosphatidate transport via ABC system (n-C18:0, periplasm) | ATP [cytosol] + H2O [cytosol] + 1,2-dioctadecanoyl-sn-glycerol 3-phosphate [cytosol] -> ADP [cytosol] + H+ [cytosol] + 1,2-dioctadecanoyl-sn-glycerol 3-phosphate [periplasm] + Phosphate [cytosol] | several | - | k141_531_32 | -
Phosphatidate transport via ABC system (n-C18:1, periplasm) | ATP [cytosol] + H2O [cytosol] + 1,2-dioctadec-11-enoyl-sn-glycerol 3-phosphate [cytosol] -> ADP [cytosol] + H+ [cytosol] + 1,2-dioctadec-11-enoyl-sn-glycerol 3-phosphate [periplasm] + Phosphate [cytosol] | several | - | k141_531_32 | -
Phosphatidylethanolamine transport via ABC system (n-C12:0, periplasm) | ATP [cytosol] + H2O [cytosol] + Phosphatidylethanolamine (didodecanoyl, n-C12:0) [cytosol] -> ADP [cytosol] + H+ [cytosol] + Phosphatidylethanolamine (didodecanoyl, n-C12:0) [periplasm] + Phosphate [cytosol] | several | - | k141_531_32 | -
Phosphatidylethanolamine transport via ABC system (n-C14:0, periplasm) | ATP [cytosol] + H2O [cytosol] + Phosphatidylethanolamine (ditetradecanoyl, n-C14:0) [cytosol] -> ADP [cytosol] + H+ [cytosol] + Phosphatidylethanolamine (ditetradecanoyl, n-C14:0) [periplasm] + Phosphate [cytosol] | several | - | k141_531_32 | -
Phosphatidylethanolamine transport via ABC system (n-C14:1, periplasm) | ATP [cytosol] + H2O [cytosol] + Phosphatidylethanolamine (ditetradec-7-enoyl, n-C14:1) [cytosol] -> ADP [cytosol] + H+ [cytosol] + Phosphatidylethanolamine (ditetradec-7-enoyl, n-C14:1) [periplasm] + Phosphate [cytosol] | several | - | k141_531_32 | -
Phosphatidylethanolamine transport via ABC system (n-C16:0, periplasm) | ATP [cytosol] + H2O [cytosol] + Phosphatidylethanolamine (dihexadecanoyl, n-C16:0) [cytosol] -> ADP [cytosol] + H+ [cytosol] + Phosphatidylethanolamine (dihexadecanoyl, n-C16:0) [periplasm] + Phosphate [cytosol] | several | - | k141_531_32 | -
Phosphatidylethanolamine transport via ABC system (n-C16:1, periplasm) | ATP [cytosol] + H2O [cytosol] + Phosphatidylethanolamine (dihexadec-9enoyl, n-C16:1) [cytosol] -> ADP [cytosol] + H+ [cytosol] + Phosphatidylethanolamine (dihexadec-9enoyl, n-C16:1) [periplasm] + Phosphate [cytosol] | several | - | k141_531_32 | -
Phosphatidylethanolamine transport via ABC system (n-C18:0, periplasm) | ATP [cytosol] + H2O [cytosol] + Phosphatidylethanolamine (dioctadecanoyl, n-C18:0) [cytosol] -> ADP [cytosol] + H+ [cytosol] + Phosphatidylethanolamine (dioctadecanoyl, n-C18:0) [periplasm] + Phosphate [cytosol] | several | - | k141_531_32 | -
Phosphatidylethanolamine transport via ABC system (n-C18:1, periplasm) | ATP [cytosol] + H2O [cytosol] + Phosphatidylethanolamine (dioctadec-11-enoyl, n-C18:1) [cytosol] -> ADP [cytosol] + H+ [cytosol] + Phosphatidylethanolamine (dioctadec-11-enoyl, n-C18:1) [periplasm] + Phosphate [cytosol] | several | - | k141_531_32 | -
Phosphatidylglycerol transport via ABC system (n-C12:0, periplasm) | ATP [cytosol] + H2O [cytosol] + Phosphatidylglycerol (didodecanoyl, n-C12:0) [cytosol] -> ADP [cytosol] + H+ [cytosol] + Phosphatidylglycerol (didodecanoyl, n-C12:0) [periplasm] + Phosphate [cytosol] | several | - | k141_531_32 | -
Phosphatidylglycerol transport via ABC system (n-C14:0, periplasm) | ATP [cytosol] + H2O [cytosol] + Phosphatidylglycerol (ditetradecanoyl, n-C14:0) [cytosol] -> ADP [cytosol] + H+ [cytosol] + Phosphatidylglycerol (ditetradecanoyl, n-C14:0) [periplasm] + Phosphate [cytosol] | several | - | k141_531_32 | -
Phosphatidylglycerol transport via ABC system (n-C14:1, periplasm) | ATP [cytosol] + H2O [cytosol] + Phosphatidylglycerol (ditetradec-7-enoyl, n-C14:1) [cytosol] -> ADP [cytosol] + H+ [cytosol] + Phosphatidylglycerol (ditetradec-7-enoyl, n-C14:1) [periplasm] + Phosphate [cytosol] | several | - | k141_531_32 | -
Phosphatidylglycerol transport via ABC system (n-C16:0, periplasm) | ATP [cytosol] + H2O [cytosol] + Phosphatidylglycerol (dihexadecanoyl, n-C16:0) [cytosol] -> ADP [cytosol] + H+ [cytosol] + Phosphatidylglycerol (dihexadecanoyl, n-C16:0) [periplasm] + Phosphate [cytosol] | several | - | k141_531_32 | -
Phosphatidylglycerol transport via ABC system (n-C16:1, periplasm) | ATP [cytosol] + H2O [cytosol] + Phosphatidylglycerol (dihexadec-9-enoyl, n-C16:1) [cytosol] -> ADP [cytosol] + H+ [cytosol] + Phosphatidylglycerol (dihexadec-9-enoyl, n-C16:1) [periplasm] + Phosphate [cytosol] | several | - | k141_531_32 | -
Phosphatidylglycerol transport via ABC system (n-C18:0, periplasm) | ATP [cytosol] + H2O [cytosol] + Phosphatidylglycerol (dioctadecanoyl, n-C18:0) [cytosol] -> ADP [cytosol] + H+ [cytosol] + Phosphatidylglycerol (dioctadecanoyl, n-C18:0) [periplasm] + Phosphate [cytosol] | several | - | k141_531_32 | -
Phosphatidylglycerol transport via ABC system (n-C18:1, periplasm) | ATP [cytosol] + H2O [cytosol] + Phosphatidylglycerol (dioctadec-11-enoyl, n-C18:1) [cytosol] -> ADP [cytosol] + H+ [cytosol] + Phosphatidylglycerol (dioctadec-11-enoyl, n-C18:1) [periplasm] + Phosphate [cytosol] | several | - | k141_531_32 | -
Phosphatidylglycerophosphate transport via ABC system (n-C12:0, periplasm) | ATP [cytosol] + H2O [cytosol] + Phosphatidylglycerophosphate (didodecanoyl, n-C12:0) [cytosol] -> ADP [cytosol] + H+ [cytosol] + Phosphatidylglycerophosphate (didodecanoyl, n-C12:0) [periplasm] + Phosphate [cytosol] | several | - | k141_531_32 | -
Phosphatidylglycerophosphate transport via ABC system (n-C14:0, periplasm) | ATP [cytosol] + H2O [cytosol] + Phosphatidylglycerophosphate (ditetradecanoyl, n-C14:0) [cytosol] -> ADP [cytosol] + H+ [cytosol] + Phosphatidylglycerophosphate (ditetradecanoyl, n-C14:0) [periplasm] + Phosphate [cytosol] | several | - | k141_531_32 | -
Phosphatidylglycerophosphate transport via ABC system (n-C14:1, periplasm) | ATP [cytosol] + H2O [cytosol] + Phosphatidylglycerophosphate (ditetradec-7-enoyl, n-C14:1) [cytosol] -> ADP [cytosol] + H+ [cytosol] + Phosphatidylglycerophosphate (ditetradec-7-enoyl, n-C14:1) [periplasm] + Phosphate [cytosol] | several | - | k141_531_32 | -
Phosphatidylglycerophosphate transport via ABC system (n-C16:0, periplasm) | ATP [cytosol] + H2O [cytosol] + Phosphatidylglycerophosphate (dihexadecanoyl, n-C16:0) [cytosol] -> ADP [cytosol] + H+ [cytosol] + Phosphatidylglycerophosphate (dihexadecanoyl, n-C16:0) [periplasm] + Phosphate [cytosol] | several | - | k141_531_32 | -
Phosphatidylglycerophosphate transport via ABC system (n-C16:1, periplasm) | ATP [cytosol] + H2O [cytosol] + Phosphatidylglycerophosphate (dihexadec-9-enoyl, n-C16:1) [cytosol] -> ADP [cytosol] + H+ [cytosol] + Phosphatidylglycerophosphate (dihexadec-9-enoyl, n-C16:1) [periplasm] + Phosphate [cytosol] | several | - | k141_531_32 | -
Phosphatidylglycerophosphate transport via ABC system (n-C18:0, periplasm) | ATP [cytosol] + H2O [cytosol] + Phosphatidylglycerophosphate (dioctadecanoyl, n-C18:0) [cytosol] -> ADP [cytosol] + H+ [cytosol] + Phosphatidylglycerophosphate (dioctadecanoyl, n-C18:0) [periplasm] + Phosphate [cytosol] | several | - | k141_531_32 | -
Phosphatidylglycerophosphate transport via ABC system (n-C18:1, periplasm) | ATP [cytosol] + H2O [cytosol] + Phosphatidylglycerophosphate (dioctadec-11-enoyl, n-C18:1) [cytosol] -> ADP [cytosol] + H+ [cytosol] + Phosphatidylglycerophosphate (dioctadec-11-enoyl, n-C18:1) [periplasm] + Phosphate [cytosol] | several | - | k141_531_32 | -
Phosphate transport in via three Na+ symporter (periplasm) | 3 Sodium [periplasm] + Phosphate [periplasm] -> 3 Sodium [cytosol] + Phosphate [cytosol] | several | - | k141_102_4 | -
Inorganic diphosphatase (one proton translocation) (periplasm) | H2O [cytosol] + Diphosphate [cytosol] -> H+ [periplasm] + 2 Phosphate [cytosol] | several | 3.6.1.1 | k141_531_6 | -
H+/Propionate symporter (periplasm) | H+ [periplasm] + Propionate (n-C3:0) [periplasm] -> H+ [cytosol] + Propionate (n-C3:0) [cytosol] | several | - | - | -
Propanol transport in via proton symport (periplasm) | H+ [periplasm] + 1-Propanol [periplasm] -> H+ [cytosol] + 1-Propanol [cytosol] | several | - | - | -
L-Prolinylglycine (Pro-Gly) transport via ABC system (periplasm) | ATP [cytosol] + H2O [cytosol] + L-Prolinylglycine [periplasm] -> ADP [cytosol] + H+ [cytosol] + Phosphate [cytosol] + L-Prolinylglycine [cytosol] | several | - | k141_121_9 | -
L-proline transport via ABC system (periplasm) | ATP [cytosol] + H2O [cytosol] + L-Proline [periplasm] -> ADP [cytosol] + H+ [cytosol] + Phosphate [cytosol] + L-Proline [cytosol] | several | - | k141_127_1 or k141_216_12 or k141_593_1 or k141_593_2 or (k141_373_1 and k141_593_2) or (k141_373_1 and k141_593_2 and k141_593_3) | -
Putrescine transport via ABC system (periplasm) | ATP [cytosol] + H2O [cytosol] + Putrescine [periplasm] -> ADP [cytosol] + H+ [cytosol] + Phosphate [cytosol] + Putrescine [cytosol] | several | 3.6.3.31 | k141_276_45 or k141_276_47 or (k141_164_3 and k141_276_45) or (k141_276_45 and k141_276_47) or (k141_276_45 and k141_299_1) or (k141_276_46 and k141_276_47) or (k141_164_3 and k141_276_45 and k141_276_46) or (k141_276_45 and k141_276_46 and k141_276_47) or (k141_276_45 and k141_276_46 and k141_299_1) | -
Pyruvate reversible transport via proton symport (periplasm) | H+ [periplasm] + Pyruvate [periplasm] -> H+ [cytosol] + Pyruvate [cytosol] | several | - | - | -
P methyltoluene passive diffusion | P-methyltoluene [periplasm] -> P-methyltoluene [cytosol] | several | - | - | -
R 3 Hydroxyphenyl acid transport diffusion C100   periplasm | 3 Hydroxy 10 phenyldecanoic acid [periplasm] <-> 3 Hydroxy 10 phenyldecanoic acid [cytosol] | several | - | - | -
R 3 Hydroxyphenyl acid transport diffusion C50   periplasm | 3 Hydroxy 5 phenylpentanoic acic [periplasm] <-> 3 Hydroxy 5 phenylpentanoic acic [cytosol] | several | - | - | -
R 3 Hydroxyphenyl acid transport diffusion C60   periplasm | 3 Hydroxy 6 phenylhexanoic acid [periplasm] <-> 3 Hydroxy 6 phenylhexanoic acid [cytosol] | several | - | - | -
R 3 Hydroxyphenyl acid transport diffusion C70   periplasm | 3 Hydroxy 7 phenylheptanoic acid [periplasm] <-> 3 Hydroxy 7 phenylheptanoic acid [cytosol] | several | - | - | -
R 3 Hydroxyphenyl acid transport diffusion C80   periplasm | 3 Hydroxy 8 phenyloctanoic acid [periplasm] <-> 3 Hydroxy 8 phenyloctanoic acid [cytosol] | several | - | - | -
R 3 Hydroxyphenyl acid transport diffusion C90   periplasm | 3 Hydroxy 9 phenylnonanoic acid [periplasm] <-> 3 Hydroxy 9 phenylnonanoic acid [cytosol] | several | - | - | -
D-ribose transport via ABC system (periplasm) | ATP [cytosol] + H2O [cytosol] + D-Ribose [periplasm] -> ADP [cytosol] + H+ [cytosol] + Phosphate [cytosol] + D-Ribose [cytosol] | several | 3.6.3.17 | k141_163_38 or k141_16_1 or k141_531_11 or k141_93_8 | -
L-rhamnose transport via proton symport (periplasm) | H+ [periplasm] + L-Rhamnose [periplasm] -> H+ [cytosol] + L-Rhamnose [cytosol] | several | - | k141_605_12 | -
Salmochelin S4 transport via ABC system periplasm | ATP [cytosol] + H2O [cytosol] + Salmochelin-S4 [cytosol] -> ADP [cytosol] + H+ [cytosol] + Phosphate [cytosol] + Salmochelin-S4 [periplasm] | several | - | k141_531_32 | -
Sulfite transport via ABC system (periplasm) | ATP [cytosol] + H2O [cytosol] + Sulfite [periplasm] -> ADP [cytosol] + H+ [cytosol] + Phosphate [cytosol] + Sulfite [cytosol] | several | - | k141_116_33 | -
Sulfate transport via sodium symport | Sodium [periplasm] + Sulfate [periplasm] -> Sodium [cytosol] + Sulfate [cytosol] | several | - | k141_390_12 | -
Sucrose transport via PEP:Pyr  (periplasm) | Phosphoenolpyruvate [cytosol] + Sucrose [periplasm] -> Pyruvate [cytosol] + Sucrose 6-phosphate [cytosol] | several | - | k141_260_2 | -
D-tartrate transport via proton symport (3 H) (periplasm) | 3 H+ [periplasm] + D-tartrate [periplasm] -> 3 H+ [cytosol] + D-tartrate [cytosol] | several | - | k141_359_14 | -
Taurine transport via ABC system (periplasm) | ATP [cytosol] + H2O [cytosol] + Taurine [periplasm] -> ADP [cytosol] + H+ [cytosol] + Phosphate [cytosol] + Taurine [cytosol] | several | 3.6.3.36 | k141_121_9 or k141_164_3 | -
Thymidine transport in via proton symport (periplasm) | H+ [periplasm] + Thymidine [periplasm] -> H+ [cytosol] + Thymidine [cytosol] | several | - | k141_550_8 | -
L-threonine transport via ABC system (periplasm) | ATP [cytosol] + H2O [cytosol] + L-Threonine [periplasm] -> ADP [cytosol] + H+ [cytosol] + Phosphate [cytosol] + L-Threonine [cytosol] | several | - | k141_116_35 or (k141_116_35 and k141_93_8) | -
Trinitrotoluene transport via diffusion  periplasm to cytosol  irreversible | 2 4 6 Trinitrotoluene [periplasm] -> 2 4 6 Trinitrotoluene [cytosol] | several | - | - | -
Toluene transport via diffusion | Toluene [periplasm] -> Toluene [cytosol] | several | - | - | -
Trehalose transport via PEP:Pyr PTS (periplasm) | Phosphoenolpyruvate [cytosol] + Trehalose [periplasm] -> Pyruvate [cytosol] + Alpha,alpha'-Trehalose 6-phosphate [cytosol] | several | 2.7.1.69 | k141_260_2 | -
Tetracycline transport | H+ [periplasm] + Tetracycline [periplasm] -> H+ [cytosol] + Tetracycline [cytosol] | several | - | - | -
Uric acid transporter | H+ [periplasm] + Urate [periplasm] -> H+ [cytosol] + Urate [cytosol] | several | - | k141_240_14 | -
Uracil transport in via proton symport (periplasm) | H+ [periplasm] + Uracil [periplasm] -> H+ [cytosol] + Uracil [cytosol] | several | - | k141_240_14 or k141_286_14 | -
Urea transport via facilitate diffusion (periplasm) | Urea [periplasm] <-> Urea [cytosol] | several | - | k141_389_15 or k141_568_13 | -
Uridine transport in via proton symport (periplasm) | H+ [periplasm] + Uridine [periplasm] -> H+ [cytosol] + Uridine [cytosol] | several | - | k141_550_8 | -
L-valine transport via ABC system (periplasm) | ATP [cytosol] + H2O [cytosol] + L-Valine [periplasm] -> ADP [cytosol] + H+ [cytosol] + Phosphate [cytosol] + L-Valine [cytosol] | several | - | k141_116_35 or k141_216_12 or (k141_116_35 and k141_127_1) or (k141_116_35 and k141_93_8) | -
Xanthine transport in via proton symport (periplasm) | H+ [periplasm] + Xanthine [periplasm] -> H+ [cytosol] + Xanthine [cytosol] | several | - | k141_240_14 or k141_286_14 | -
Xanthosine transport via proton symport (periplasm) | H+ [periplasm] + Xanthosine [periplasm] -> H+ [cytosol] + Xanthosine [cytosol] | several | - | k141_550_8 | -
D-xylose transport in via proton symport (periplasm) | H+ [periplasm] + D-Xylose [periplasm] -> H+ [cytosol] + D-Xylose [cytosol] | several | - | k141_374_2 or k141_543_7 | -
Autoinducer-2 ABC transporter | ATP [cytosol] + H2O [cytosol] + (2R,4S)-2-methyl-2,3,3,4-tetrahydroxytetrahydrofuran [periplasm] -> ADP [cytosol] + H+ [cytosol] + (2R,4S)-2-methyl-2,3,3,4-tetrahydroxytetrahydrofuran [cytosol] + Phosphate [cytosol] | several | - | k141_93_8 | -
Quorum signal AI-2 exporter | (2R,4S)-2-methyl-2,3,3,4-tetrahydroxytetrahydrofuran [cytosol] -> (2R,4S)-2-methyl-2,3,3,4-tetrahydroxytetrahydrofuran [periplasm] | several | - | - | -
L-arabinose transport via ABC system (periplasm) | L-Arabinose [periplasm] + ATP [cytosol] + H2O [cytosol] -> ADP [cytosol] + L-Arabinose [cytosol] + H+ [cytosol] + Phosphate [cytosol] | several | 3.6.3.17 | k141_163_38 or k141_308_1 | -
L-arabinose transport via proton antiport (periplasm) | L-Arabinose [cytosol] + H+ [periplasm] -> L-Arabinose [periplasm] + H+ [cytosol] | several | - | k141_38_20 | -
L-arabinose transport via proton symport (periplasm) | L-Arabinose [periplasm] + H+ [periplasm] -> L-Arabinose [cytosol] + H+ [cytosol] | several | - | k141_587_40 | -
Arsenate reversible transport via symport (periplasm) | Arsenate [periplasm] + H+ [periplasm] -> Arsenate [cytosol] + H+ [cytosol] | several | - | k141_79_32 | -
Arsenate transporter via sodium antiport (periplasm) | Arsenate [cytosol] + Sodium [periplasm] -> Arsenate [periplasm] + Sodium [cytosol] | several | - | k141_445_3 | -
Cadmium (Cd+2) transport out via proton antiport (periplasm) | Cadmium [cytosol] + H+ [periplasm] + Potassium [periplasm] -> Cadmium [periplasm] + H+ [cytosol] + Potassium [cytosol] | several | - | k141_485_10 or (k141_312_2 and k141_485_10) | -
Ammonium transport out via K+ antiport (periplasm) | Potassium [cytosol] + Ammonium [periplasm] -> Potassium [periplasm] + Ammonium [cytosol] | several | - | k141_390_4 | -
Cobalt transport out via proton antiporter (periplasm) | Co2+ [cytosol] + H+ [periplasm] + Potassium [periplasm] -> Co2+ [periplasm] + H+ [cytosol] + Potassium [cytosol] | several | - | k141_485_10 or (k141_312_2 and k141_485_10) | -
Iron(II) transport out via antiport (periplasm) | Fe2+ [cytosol] + H+ [periplasm] + Potassium [periplasm] -> Fe2+ [periplasm] + H+ [cytosol] + Potassium [cytosol] | several | - | k141_485_10 or (k141_312_2 and k141_485_10) | -
Iron (II) transport via ABC system (GTP) (periplasm) | Fe2+ [periplasm] + GTP [cytosol] + H2O [cytosol] -> Fe2+ [cytosol] + GDP [cytosol] + H+ [cytosol] + Phosphate [cytosol] | several | - | k141_123_21 | -
H+/K+ gastric/non-gastric P-ATPase and ABC ATPase (periplasm) | ATP [cytosol] + H2O [cytosol] + Potassium [periplasm] -> ADP [cytosol] + H+ [periplasm] + Potassium [cytosol] + Phosphate [cytosol] | several | 3.6.3.10, 3.6.3.12 | k141_545_3 and k141_545_4 and k141_545_5 | -
Nickel transport out via antiport (periplasm) | H+ [periplasm] + Potassium [periplasm] + Nickel [cytosol] -> H+ [cytosol] + Potassium [cytosol] + Nickel [periplasm] | several | - | k141_485_10 or (k141_312_2 and k141_485_10) | -
Zinc transport out via antiport (periplasm) | H+ [periplasm] + Potassium [periplasm] + Zinc [cytosol] -> H+ [cytosol] + Potassium [cytosol] + Zinc [periplasm] | several | - | k141_485_10 or (k141_312_2 and k141_485_10) | -
D-carnitine transport via ABC system (periplasm) | ATP [cytosol] + D-Carnitine [periplasm] + H2O [cytosol] -> ADP [cytosol] + D-Carnitine [cytosol] + H+ [cytosol] + Phosphate [cytosol] | several | - | (k141_373_1 and k141_593_2) or (k141_373_1 and k141_593_2 and k141_593_3) | -
L-carnitine/D-carnitine antiporter (periplasm) | D-Carnitine [cytosol] + L-Carnitine [periplasm] -> D-Carnitine [periplasm] + L-Carnitine [cytosol] | several | - | - | -
Chromate transport via ABC system (periplasm) | ATP [cytosol] + Chromate [periplasm] + H2O [cytosol] -> ADP [cytosol] + Chromate [cytosol] + H+ [cytosol] + Phosphate [cytosol] | several | - | k141_116_33 | -
Chromate transport out via proton antiport (cytoplasm to periplasm) | Chromate [cytosol] + H+ [periplasm] -> Chromate [periplasm] + H+ [cytosol] | several | - | k141_459_13 | -
L-cysteine export via ABC system (cytoplasm to periplasm) | ATP [cytosol] + L-Cysteine [cytosol] + H2O [cytosol] -> ADP [cytosol] + L-Cysteine [periplasm] + H+ [cytosol] + Phosphate [cytosol] | several | 3.6.3.21 | k141_477_1 or k141_531_32 or k141_581_8 or (k141_312_6 and k141_581_8) | -
L-cysteine uptake via ABC system (periplasm) | ATP [cytosol] + L-Cysteine [periplasm] + H2O [cytosol] -> ADP [cytosol] + L-Cysteine [cytosol] + H+ [cytosol] + Phosphate [cytosol] | several | 3.6.3.21 | k141_531_11 | -
D-arabinose transport via ABC system (periplasm) | D Arabinose [periplasm] + ATP [cytosol] + H2O [cytosol] -> ADP [cytosol] + D Arabinose [cytosol] + H+ [cytosol] + Phosphate [cytosol] | several | - | k141_163_38 | -
D-arabinose transport via proton antiport (periplasm) | D Arabinose [cytosol] + H+ [periplasm] -> D Arabinose [periplasm] + H+ [cytosol] | several | - | k141_38_20 | -
D-arabinose transport via proton symport (periplasm) | D Arabinose [periplasm] + H+ [periplasm] -> D Arabinose [cytosol] + H+ [cytosol] | several | - | k141_587_40 | -
Glycine betaine transport via ABC system (periplasm) | ATP [cytosol] + Glycine betaine [periplasm] + H2O [cytosol] -> ADP [cytosol] + Glycine betaine [cytosol] + H+ [cytosol] + Phosphate [cytosol] | several | - | k141_390_43 or k141_593_1 or (k141_373_1 and k141_593_2) or (k141_373_1 and k141_593_2 and k141_593_3) | -
Glycine betaine transport via proton antiport (periplasm) | Glycine betaine [cytosol] + H+ [periplasm] -> Glycine betaine [periplasm] + H+ [cytosol] | several | - | - | -
Glycine transport in via sodium symport (periplasm) | Glycine [periplasm] + Sodium [periplasm] -> Glycine [cytosol] + Sodium [cytosol] | several | - | k141_417_3 | -
Glycine transport via facillitated diffusion | Glycine [cytosol] <-> Glycine [periplasm] | several | - | k141_389_15 | -
Glutathione export via ABC system (cytoplasm to periplasm) | ATP [cytosol] + Reduced glutathione [cytosol] + H2O [cytosol] -> ADP [cytosol] + Reduced glutathione [periplasm] + H+ [cytosol] + Phosphate [cytosol] | several | - | k141_477_1 or k141_531_32 or k141_581_8 or (k141_312_6 and k141_581_8) | -
Reduced glutathione via ABC system (periplasm) | ATP [cytosol] + Reduced glutathione [periplasm] + H2O [cytosol] -> ADP [cytosol] + Reduced glutathione [cytosol] + H+ [cytosol] + Phosphate [cytosol] | several | - | k141_281_6 | -
L-lysine transport via ABC system (periplasm) | ATP [cytosol] + H2O [cytosol] + L-Lysine [periplasm] -> ADP [cytosol] + H+ [cytosol] + L-Lysine [cytosol] + Phosphate [cytosol] | several | 3.6.3.21 | k141_116_33 or k141_531_11 | -
L-lysine transport out via proton antiport (cytoplasm to periplasm) | H+ [periplasm] + L-Lysine [cytosol] -> H+ [cytosol] + L-Lysine [periplasm] | several | - | k141_486_9 | -
Melibiose transport in via symport (periplasm) | H+ [periplasm] + Melibiose [periplasm] -> H+ [cytosol] + Melibiose [cytosol] | several | - | - | -
Melibiose transport in via antiport (periplasm) | H+ [periplasm] + Melibiose [cytosol] -> H+ [cytosol] + Melibiose [periplasm] | several | - | k141_38_20 | -
Manganese transport in via permease (no H+) | Manganese [cytosol] -> Manganese [periplasm] | several | - | k141_79_94 | -
Manganese (Mn+2) transport in via proton symport (periplasm) | H+ [periplasm] + Manganese [periplasm] -> H+ [cytosol] + Manganese [cytosol] | several | - | k141_146_5 or k141_260_19 | -
Protoheme transport via ABC system  periplasm to cytosol | ATP [cytosol] + H2O [cytosol] + Protoheme [periplasm] -> ADP [cytosol] + H+ [cytosol] + Protoheme [cytosol] + Phosphate [cytosol] | several | - | k141_524_2 and k141_83_5 | -
Protoheme transport via ABC system (periplasm) | ATP [cytosol] + H2O [cytosol] + Protoheme [cytosol] -> ADP [cytosol] + H+ [cytosol] + Protoheme [periplasm] + Phosphate [cytosol] | several | 3.6.3.41 | k141_281_6 or k141_308_1 | -
Spermidine transport via ABC system (periplasm) | ATP [cytosol] + H2O [cytosol] + Spermidine [periplasm] -> ADP [cytosol] + H+ [cytosol] + Phosphate [cytosol] + Spermidine [cytosol] | several | 3.6.3.31 | k141_276_47 or (k141_276_45 and k141_276_47) or (k141_276_46 and k141_276_47) or (k141_276_45 and k141_276_46 and k141_276_47) | -
Spermidine transport out via proton antiport (periplasm) | H+ [periplasm] + Spermidine [cytosol] -> H+ [cytosol] + Spermidine [periplasm] | several | - | - | -